phaeogem Thalassiosira pseudonana: (5Z)-dodecenoate biosynthesis II
Organism: Thalassiosira pseudonana
5 reactions and 9 genes.

1. RXN-18461
   a decanoyl-[acp] + dioxygen -> a (2E)-dec-2-enoyl-[acp] + hydrogen peroxide  (cytosol)
   Genes: THAPSDRAFT_36742

2. RXN0-2141
   a (3Z)-dec-3-enoyl-[acp] + a malonyl-[acp] + H+ -> a (5Z)-3-oxododec-5-enoyl-[acp] + a soluble [acyl-carrier protein] + CO2  (cytosol)
   Genes: (THAPSDRAFT_262879) or (THAPSDRAFT_12152)

3. RXN0-2142
   a (5Z)-3-oxododec-5-enoyl-[acp] + NADPH + H+ -> a (3R,5Z)-3-hydroxydodec-5-enoyl-[acp] + NADP+  (cytosol)
   Genes: (THAPSDRAFT_270321 and THAPSDRAFT_3848) or (THAPSDRAFT_32067)

4. RXN0-2144
   a (3R,5Z)-3-hydroxydodec-5-enoyl-[acp] -> H2O + a (2E,5Z)-dodeca-3,5-dienoyl-[acp]  (cytosol)
   Genes: THAPSDRAFT_34681

5. RXN0-2145
   a (2E,5Z)-dodeca-3,5-dienoyl-[acp] + NADH + H+ -> NAD+ + a (5Z)-dodec-5-enoyl-[acp]  (cytosol)
   Genes: (THAPSDRAFT_32860) or (THAPSDRAFT_33911)

Genes: THAPSDRAFT_36742, THAPSDRAFT_262879, THAPSDRAFT_12152, THAPSDRAFT_270321, THAPSDRAFT_3848, THAPSDRAFT_32067, THAPSDRAFT_34681, THAPSDRAFT_32860, THAPSDRAFT_33911